Pathway: Biosynthesis of cofactors - Streptomyces phaeoluteigriseus (part 1 of 2)
KEGG pathway sphw01240
Organism: Streptomyces phaeoluteigriseus (Prokaryotes > Bacteria > Actinomycetota > Streptomyces)
The steps and any description are KEGG's general ones. This genome's genes are matched to them by orthology.
Class: Pathway map

## Heme biosynthesis, plants and bacteria, glutamate => heme (module M00121, complete in this genome)
1. L-Glutamate => L-Glutamyl-tRNA(Glu). tRNA(Glu) + L-Glutamate + ATP <=> L-Glutamyl-tRNA(Glu) + Diphosphate + AMP (R05578, EC 6.1.1.17). Catalysed by glutamyl-tRNA synthetase: gltX (NFX46_07640).
2. L-Glutamyl-tRNA(Glu) => (S)-4-Amino-5-oxopentanoate. L-Glutamyl-tRNA(Glu) + NADPH + H+ <=> (S)-4-Amino-5-oxopentanoate + tRNA(Glu) + NADP+ (R04109, EC 1.2.1.70). Catalysed by glutamyl-tRNA reductase: NFX46_02775.
3. (S)-4-Amino-5-oxopentanoate => 5-Aminolevulinate. 5-Aminolevulinate <=> (S)-4-Amino-5-oxopentanoate (R02272, EC 5.4.3.8). Catalysed by glutamate-1-semialdehyde 2,1-aminomutase: hemL (NFX46_02955).
4. 5-Aminolevulinate => Porphobilinogen. 2 5-Aminolevulinate <=> Porphobilinogen + 2 H2O (R00036, EC 4.2.1.24). Catalysed by porphobilinogen synthase: hemB (NFX46_02790).
5. Porphobilinogen => Hydroxymethylbilane. 4 Porphobilinogen + H2O <=> Hydroxymethylbilane + 4 Ammonia (R00084, EC 2.5.1.61). Catalysed by hydroxymethylbilane synthase: hemC (NFX46_02780), hemC (NFX46_15435).
6. Hydroxymethylbilane => Uroporphyrinogen III. Hydroxymethylbilane <=> Uroporphyrinogen III + H2O (R03165, EC 4.2.1.75). Catalysed by uroporphyrinogen-III synthase: NFX46_35665; uroporphyrinogen III methyltransferase / synthase: NFX46_02785.
7. Uroporphyrinogen III => Coproporphyrinogen III. Uroporphyrinogen III <=> Coproporphyrinogen III + 4 CO2 (R03197, EC 4.1.1.37). Catalysed by uroporphyrinogen decarboxylase: hemE (NFX46_09650).
8. Coproporphyrinogen III => Protoporphyrinogen IX. Coproporphyrinogen III + 2 S-Adenosyl-L-methionine <=> Protoporphyrinogen IX + 2 CO2 + 2 L-Methionine + 2 5'-Deoxyadenosine (R06895, EC 1.3.98.3). Catalysed by oxygen-independent coproporphyrinogen III oxidase: NFX46_14995.
9. Protoporphyrinogen IX => Protoporphyrin. Protoporphyrinogen IX + 3 Oxygen <=> Protoporphyrin + 3 Hydrogen peroxide (R03222, EC 1.3.3.4). Catalysed by protoporphyrinogen/coproporphyrinogen III oxidase: hemG (NFX46_09675).
10. Protoporphyrin => Heme. Protoporphyrin + Fe2+ <=> Heme + 2 H+ (R00310, EC 4.98.1.1). Catalysed by protoporphyrin/coproporphyrin ferrochelatase: NFX46_09115.

## Cobalamin biosynthesis, cobyrinate a,c-diamide => cobalamin (module M00122, complete in this genome)
1. Cob(II)yrinate a,c diamide => Adenosyl cobyrinate a,c diamide. 2 ATP + 2 Cob(II)yrinate a,c diamide + [Reduced NADPH---hemoprotein reductase] <=> 2 Triphosphate + 2 Adenosyl cobyrinate a,c diamide + [Oxidized NADPH---hemoprotein reductase] (R12184, EC 2.5.1.17). Catalysed by cob(I)alamin adenosyltransferase: NFX46_06775; cob(I)alamin adenosyltransferase: cobO (NFX46_29880).
2. Adenosyl cobyrinate a,c diamide => Adenosyl cobyrinate hexaamide. Adenosyl cobyrinate a,c diamide + 4 L-Glutamine + 4 ATP + 4 H2O <=> Adenosyl cobyrinate hexaamide + 4 L-Glutamate + 4 Orthophosphate + 4 ADP (R05225, EC 6.3.5.10). Catalysed by adenosylcobyric acid synthase: NFX46_29865.
3. Adenosyl cobyrinate hexaamide => Adenosyl cobinamide. ATP + Adenosyl cobyrinate hexaamide + (R)-1-Aminopropan-2-ol <=> ADP + Orthophosphate + Adenosyl cobinamide (R07302, EC 6.3.1.10). Catalysed by adenosylcobinamide-phosphate synthase: NFX46_29860.
4. Adenosyl cobinamide => Adenosyl cobinamide phosphate. Adenosyl cobinamide + ATP <=> Adenosyl cobinamide phosphate + ADP (R05221, EC 2.7.1.156). Catalysed by adenosylcobinamide kinase / adenosylcobinamide-phosphate guanylyltransferase: NFX46_31645. Alternatively: Adenosyl cobinamide + GTP <=> Adenosyl cobinamide phosphate + GDP (R06558, EC 2.7.1.156). Catalysed by adenosylcobinamide kinase / adenosylcobinamide-phosphate guanylyltransferase: NFX46_31645.
Alternative to steps 3-4: Adenosyl cobyrinate hexaamide => Adenosyl cobinamide phosphate. Adenosyl cobyrinate hexaamide + D-1-Aminopropan-2-ol O-phosphate + ATP <=> Adenosyl cobinamide phosphate + ADP + Orthophosphate (R06529, EC 6.3.1.10). Catalysed by adenosylcobinamide-phosphate synthase: NFX46_29860.
5. Adenosyl cobinamide phosphate => Adenosine-GDP-cobinamide. Adenosyl cobinamide phosphate + GTP <=> Adenosine-GDP-cobinamide + Diphosphate (R05222, EC 2.7.7.62). Catalysed by adenosylcobinamide kinase / adenosylcobinamide-phosphate guanylyltransferase: NFX46_31645.
6. New starting compound: Dimethylbenzimidazole => N1-(5-Phospho-alpha-D-ribosyl)-5,6-dimethylbenzimidazole. Nicotinate D-ribonucleotide + Dimethylbenzimidazole <=> Nicotinate + N1-(5-Phospho-alpha-D-ribosyl)-5,6-dimethylbenzimidazole + H+ (R04148, EC 2.4.2.21). Catalysed by nicotinate-nucleotide--dimethylbenzimidazole phosphoribosyltransferase: cobT (NFX46_28280), cobT (NFX46_31655).
7. N1-(5-Phospho-alpha-D-ribosyl)-5,6-dimethylbenzimidazole => alpha-Ribazole. N1-(5-Phospho-alpha-D-ribosyl)-5,6-dimethylbenzimidazole + H2O <=> alpha-Ribazole + Orthophosphate (R04594, EC 3.1.3.73). Catalysed by ribonuclease H / adenosylcobalamin/alpha-ribazole phosphatase: NFX46_32295.
8. Adenosine-GDP-cobinamide + alpha-Ribazole => Cobamide coenzyme. Cobamide coenzyme + GMP <=> Adenosine-GDP-cobinamide + alpha-Ribazole (R05223, EC 2.7.8.26). Catalysed by adenosylcobinamide-GDP ribazoletransferase: NFX46_31665.

## Heme biosynthesis, bacteria, glutamyl-tRNA => coproporphyrin III => heme (module M00926, complete in this genome)
1. L-Glutamyl-tRNA(Glu) => (S)-4-Amino-5-oxopentanoate. Reaction R04109 (NFX46_02775), as in step 2 of module M00121.
2. (S)-4-Amino-5-oxopentanoate => 5-Aminolevulinate. Reaction R02272 (hemL), as in step 3 of module M00121.
3. 5-Aminolevulinate => Porphobilinogen. Reaction R00036 (hemB), as in step 4 of module M00121.
4. Porphobilinogen => Hydroxymethylbilane. Reaction R00084 (hemC), as in step 5 of module M00121.
5. Hydroxymethylbilane => Uroporphyrinogen III. Reaction R03165 (NFX46_35665, NFX46_02785), as in step 6 of module M00121.
6. Uroporphyrinogen III => Coproporphyrinogen III. Reaction R03197 (hemE), as in step 7 of module M00121.
7. Coproporphyrinogen III => Coproporphyrin III. Coproporphyrinogen III + 3 Oxygen <=> Coproporphyrin III + 3 Hydrogen peroxide (R04178, EC 1.3.3.15). Catalysed by protoporphyrinogen/coproporphyrinogen III oxidase: hemG.
8. Coproporphyrin III => Fe-coproporphyrin III. Fe-coproporphyrin III + 2 H+ <=> Coproporphyrin III + Fe2+ (R11329, EC 4.99.1.9). Catalysed by protoporphyrin/coproporphyrin ferrochelatase: NFX46_09115.
9. Fe-coproporphyrin III => Heme. Fe-coproporphyrin III + 2 Hydrogen peroxide <=> Heme + 2 CO2 + 4 H2O (R11522, EC 1.3.98.5). Catalysed by hydrogen peroxide-dependent heme synthase: NFX46_09680.

## Siroheme biosynthesis, glutamyl-tRNA => siroheme (module M00846, complete in this genome)
1. L-Glutamyl-tRNA(Glu) => (S)-4-Amino-5-oxopentanoate. Reaction R04109 (NFX46_02775), as in step 2 of module M00121.
2. (S)-4-Amino-5-oxopentanoate => 5-Aminolevulinate. Reaction R02272 (hemL), as in step 3 of module M00121.
3. 5-Aminolevulinate => Porphobilinogen. Reaction R00036 (hemB), as in step 4 of module M00121.
4. Porphobilinogen => Hydroxymethylbilane. Reaction R00084 (hemC), as in step 5 of module M00121.
5. Hydroxymethylbilane => Uroporphyrinogen III. Reaction R03165 (NFX46_35665, NFX46_02785), as in step 6 of module M00121.
6. Uroporphyrinogen III => Precorrin 2. 2 S-Adenosyl-L-methionine + Uroporphyrinogen III <=> 2 S-Adenosyl-L-homocysteine + Precorrin 2 (R03194, EC 2.1.1.107). Catalysed by uroporphyrin-III C-methyltransferase / precorrin-2 dehydrogenase / sirohydrochlorin ferrochelatase: cobA (NFX46_28275); uroporphyrinogen III methyltransferase / synthase: NFX46_02785.
7. Precorrin 2 => Sirohydrochlorin. Precorrin 2 + NAD+ <=> Sirohydrochlorin + NADH + H+ (R03947, EC 1.3.1.76). Catalysed by uroporphyrin-III C-methyltransferase / precorrin-2 dehydrogenase / sirohydrochlorin ferrochelatase: cobA.
8. Sirohydrochlorin => Siroheme. Siroheme + 2 H+ <=> Fe2+ + Sirohydrochlorin (R02864, EC 4.99.1.4). Catalysed by uroporphyrin-III C-methyltransferase / precorrin-2 dehydrogenase / sirohydrochlorin ferrochelatase: cobA.

## Menaquinone biosynthesis, futalosine pathway (module M00930, complete in this genome)
1. Chorismate => 3-[(1-Carboxyvinyl)oxy]benzoate. Chorismate <=> 3-[(1-Carboxyvinyl)oxy]benzoate + H2O (R10666, EC 4.2.1.151). Catalysed by chorismate dehydratase: NFX46_03115.
2. 3-[(1-Carboxyvinyl)oxy]benzoate => 6-Amino-6-deoxyfutalosine. S-Adenosyl-L-methionine + 3-[(1-Carboxyvinyl)oxy]benzoate + H2O <=> 6-Amino-6-deoxyfutalosine + L-Methionine + HCO3- (R10667, EC 2.5.1.120). Catalysed by aminodeoxyfutalosine synthase: mqnE (NFX46_03035).
3. 6-Amino-6-deoxyfutalosine => Futalosine. 6-Amino-6-deoxyfutalosine + H2O <=> Futalosine + Ammonia (R10695, EC 3.5.4.40). Catalysed by aminodeoxyfutalosine deaminase: NFX46_08190.
4. Futalosine => Dehypoxanthine futalosine. Futalosine + H2O <=> Dehypoxanthine futalosine + Hypoxanthine (R08587, EC 3.2.2.26). Catalysed by futalosine hydrolase: NFX46_37730.
5. Dehypoxanthine futalosine => Cyclic dehypoxanthine futalosine. Dehypoxanthine futalosine + S-Adenosyl-L-methionine <=> Cyclic dehypoxanthine futalosine + 5'-Deoxyadenosine + L-Methionine (R08588, EC 1.21.98.1). Catalysed by cyclic dehypoxanthinyl futalosine synthase: mqnC (NFX46_03130).
6. Cyclic dehypoxanthine futalosine => 1,4-Dihydroxy-6-naphthoate. Cyclic dehypoxanthine futalosine <=> 1,4-Dihydroxy-6-naphthoate + Glycerone (R08589, EC 4.1.99.29). Catalysed by 5,8-dihydroxy-2-naphthoate synthase: NFX46_37735.

## Pyrimidine ribonucleotide biosynthesis, UMP => UDP/UTP,CDP/CTP (module M00052, complete in this genome)
1. UMP <=> UDP. ATP + UMP <=> ADP + UDP (R00158, EC 2.7.4.22). Catalysed by uridylate kinase: pyrH (NFX46_08050).
2. UDP <=> UTP. ATP + UDP <=> ADP + UTP (R00156, EC 2.7.4.6). Catalysed by nucleoside-diphosphate kinase: ndk (NFX46_34010).
3. UTP => CTP. ATP + UTP + Ammonia <=> ADP + Orthophosphate + CTP (R00571, EC 6.3.4.2). Catalysed by CTP synthase: NFX46_29470. Alternatively: ATP + UTP + L-Glutamine + H2O <=> ADP + Orthophosphate + CTP + L-Glutamate (R00573, EC 6.3.4.2). Catalysed by CTP synthase: NFX46_29470.
4. CTP <=> CDP. ATP + CDP <=> ADP + CTP (R00570, EC 2.7.4.6). Catalysed by nucleoside-diphosphate kinase: ndk.

## NAD biosynthesis, aspartate => quinolinate => NAD (module M00115, complete in this genome)
1. L-Aspartate => Iminoaspartate. L-Aspartate + Oxygen <=> Iminoaspartate + Hydrogen peroxide (R00481, EC 1.4.3.16). Catalysed by L-aspartate oxidase: NFX46_02500.
2. Iminoaspartate => Quinolinate. Quinolinate + 2 H2O + Orthophosphate <=> Iminoaspartate + Glycerone phosphate (R04292, EC 2.5.1.72). Catalysed by quinolinate synthase: nadA (NFX46_31590).
3. Quinolinate => Nicotinate D-ribonucleotide. Nicotinate D-ribonucleotide + Diphosphate + CO2 <=> Quinolinate + 5-Phospho-alpha-D-ribose 1-diphosphate (R03348, EC 2.4.2.19). Catalysed by nicotinate-nucleotide pyrophosphorylase (carboxylating): nadC (NFX46_02505).
4. Nicotinate D-ribonucleotide => Deamino-NAD+. ATP + Nicotinate D-ribonucleotide <=> Diphosphate + Deamino-NAD+ (R03005, EC 2.7.7.18). Catalysed by nicotinate-nucleotide adenylyltransferase: nadD (NFX46_33780).
5. Deamino-NAD+ => NAD+. ATP + Deamino-NAD+ + L-Glutamine + H2O <=> AMP + Diphosphate + NAD+ + L-Glutamate (R00257, EC 6.3.5.1). Catalysed by NAD+ synthase (glutamine-hydrolysing): NFX46_31965.

## Pantothenate biosynthesis, valine/L-aspartate => pantothenate (module M00119, complete in this genome)
1. L-Valine <=> 3-Methyl-2-oxobutanoic acid. L-Valine + 2-Oxoglutarate <=> 3-Methyl-2-oxobutanoic acid + L-Glutamate (R01214, EC 2.6.1.42). Catalysed by branched-chain amino acid aminotransferase: NFX46_07525, NFX46_28210.
2. 3-Methyl-2-oxobutanoic acid => 2-Dehydropantoate. 5,10-Methylenetetrahydrofolate + 3-Methyl-2-oxobutanoic acid + H2O <=> Tetrahydrofolate + 2-Dehydropantoate (R01226, EC 2.1.2.11). Catalysed by 3-methyl-2-oxobutanoate hydroxymethyltransferase: panB (NFX46_31995).
3. 2-Dehydropantoate => (R)-Pantoate. (R)-Pantoate + NADP+ <=> 2-Dehydropantoate + NADPH + H+ (R02472, EC 1.1.1.169). Catalysed by 2-dehydropantoate 2-reductase: NFX46_11500, NFX46_32555.
4. New starting compound: L-Aspartate => beta-Alanine. L-Aspartate <=> beta-Alanine + CO2 (R00489, EC 4.1.1.11). Catalysed by aspartate 1-decarboxylase: NFX46_13525.
5. (R)-Pantoate + beta-Alanine => Pantothenate. ATP + (R)-Pantoate + beta-Alanine <=> AMP + Diphosphate + Pantothenate (R02473, EC 6.3.2.1). Catalysed by pantoate--beta-alanine ligase: panC (NFX46_02495).

## Coenzyme A biosynthesis, pantothenate => CoA (module M00120, complete in this genome)
1. Pantothenate => D-4'-Phosphopantothenate. ATP + Pantothenate <=> ADP + D-4'-Phosphopantothenate (R03018, EC 2.7.1.33). Catalysed by type I pantothenate kinase: coaA (NFX46_03965); type III pantothenate kinase: NFX46_02510.
2. D-4'-Phosphopantothenate => (R)-4'-Phosphopantothenoyl-L-cysteine. CTP + D-4'-Phosphopantothenate + L-Cysteine <=> CMP + Diphosphate + (R)-4'-Phosphopantothenoyl-L-cysteine (R04231, EC 6.3.2.5). Catalysed by phosphopantothenoylcysteine decarboxylase / phosphopantothenate---cysteine ligase: coaBC (NFX46_27835).
3. (R)-4'-Phosphopantothenoyl-L-cysteine => Pantetheine 4'-phosphate. (R)-4'-Phosphopantothenoyl-L-cysteine <=> Pantetheine 4'-phosphate + CO2 (R03269, EC 4.1.1.36). Catalysed by phosphopantothenoylcysteine decarboxylase / phosphopantothenate---cysteine ligase: coaBC.
4. Pantetheine 4'-phosphate => Dephospho-CoA. ATP + Pantetheine 4'-phosphate <=> Diphosphate + Dephospho-CoA (R03035, EC 2.7.7.3). Catalysed by pantetheine-phosphate adenylyltransferase: coaD (NFX46_07785).
5. Dephospho-CoA => CoA. ATP + Dephospho-CoA <=> ADP + CoA (R00130, EC 2.7.1.24). Catalysed by dephospho-CoA kinase: coaE (NFX46_30690).

## Biotin biosynthesis, pimeloyl-ACP/CoA => biotin (module M00123, complete in this genome)
1. Pimeloyl-[acyl-carrier protein] => 8-Amino-7-oxononanoate. Pimeloyl-[acyl-carrier protein] + L-Alanine <=> 8-Amino-7-oxononanoate + Acyl-carrier protein + CO2 (R10124, EC 2.3.1.47). Catalysed by 8-amino-7-oxononanoate synthase: NFX46_26515.
2. New starting compound: Pimeloyl-CoA => 8-Amino-7-oxononanoate. Pimeloyl-CoA + L-Alanine <=> 8-Amino-7-oxononanoate + CoA + CO2 (R03210, EC 2.3.1.47). Catalysed by 8-amino-7-oxononanoate synthase: NFX46_26515.
3. 8-Amino-7-oxononanoate => 7,8-Diaminononanoate. S-Adenosyl-L-methionine + 8-Amino-7-oxononanoate <=> S-Adenosyl-4-methylthio-2-oxobutanoate + 7,8-Diaminononanoate (R03231, EC 2.6.1.62). Catalysed by adenosylmethionine---8-amino-7-oxononanoate aminotransferase: NFX46_26525.
4. 7,8-Diaminononanoate => Dethiobiotin. ATP + 7,8-Diaminononanoate + CO2 <=> ADP + Orthophosphate + Dethiobiotin (R03182, EC 6.3.3.3). Catalysed by dethiobiotin synthetase: bioD (NFX46_26530).
5. Dethiobiotin => Biotin. Dethiobiotin + Sulfur donor + 2 S-Adenosyl-L-methionine + 2 e- + 2 H+ <=> Biotin + 2 L-Methionine + 2 5'-Deoxyadenosine (R01078, EC 2.8.1.6). Catalysed by biotin synthase: bioB (NFX46_26520).

## Adenine ribonucleotide biosynthesis, IMP => ADP,ATP (module M00049, complete in this genome)
1. IMP => N6-(1,2-Dicarboxyethyl)-AMP. GTP + IMP + L-Aspartate <=> GDP + Orthophosphate + N6-(1,2-Dicarboxyethyl)-AMP (R01135, EC 6.3.4.4). Catalysed by adenylosuccinate synthase: NFX46_01335.
2. N6-(1,2-Dicarboxyethyl)-AMP => AMP. N6-(1,2-Dicarboxyethyl)-AMP <=> Fumarate + AMP (R01083, EC 4.3.2.2). Catalysed by adenylosuccinate lyase: purB (NFX46_26765).
3. AMP => ADP. ATP + AMP <=> 2 ADP (R00127, EC 2.7.4.3). Catalysed by adenylate kinase: NFX46_03890.
4. ADP => ATP. ATP + NDP <=> ADP + Nucleoside triphosphate (R00331, EC 2.7.4.6). Catalysed by nucleoside-diphosphate kinase: ndk.

## Lipoic acid biosynthesis, plants and bacteria, octanoyl-ACP => dihydrolipoyl-E2/H (module M00881, complete in this genome)
1. Octanoyl-[acp] => [Lipoyl-carrier protein E2]-N6-octanoyl-L-lysine. Octanoyl-[acp] + Lipoyl-carrier protein E2 <=> [Lipoyl-carrier protein E2]-N6-octanoyl-L-lysine + Acyl-carrier protein (R12427, EC 2.3.1.181). Catalysed by lipoyl(octanoyl) transferase: lipB (NFX46_31745).
2. [Lipoyl-carrier protein E2]-N6-octanoyl-L-lysine => Enzyme N6-(dihydrolipoyl)lysine. [Lipoyl-carrier protein E2]-N6-octanoyl-L-lysine + [Fe-S] cluster scaffold protein carrying a [4Fe-4S]2+ cluster + 2 S-Adenosyl-L-methionine + 2 Reduced [2Fe-2S] ferredoxin + 8 H+ <=> Enzyme N6-(dihydrolipoyl)lysine + [Fe-S] cluster scaffold protein + 2 Hydrogen sulfide + 4 Fe2+ + 2 L-Methionine + 2 5'-Deoxyadenosine + 2 Oxidized [2Fe-2S] ferredoxin (R12423, EC 2.8.1.8). Catalysed by lipoyl synthase: lipA (NFX46_31750).
3. From the substrate of step 1: Octanoyl-[acp] => [Glycine cleavage system H]-N6-octanoyl-L-lysine. Octanoyl-[acp] + Glycine cleavage system H <=> [Glycine cleavage system H]-N6-octanoyl-L-lysine + Acyl-carrier protein (R12428, EC 2.3.1.181). Catalysed by lipoyl(octanoyl) transferase: lipB.
4. [Glycine cleavage system H]-N6-octanoyl-L-lysine => Dihydrolipoylprotein. [Glycine cleavage system H]-N6-octanoyl-L-lysine + [Fe-S] cluster scaffold protein carrying a [4Fe-4S]2+ cluster + 2 S-Adenosyl-L-methionine + 2 Reduced [2Fe-2S] ferredoxin + 8 H+ <=> Dihydrolipoylprotein + [Fe-S] cluster scaffold protein + 2 Hydrogen sulfide + 4 Fe2+ + 2 L-Methionine + 2 5'-Deoxyadenosine + 2 Oxidized [2Fe-2S] ferredoxin (R12424, EC 2.8.1.8). Catalysed by lipoyl synthase: lipA.

## Cobalamin biosynthesis, anaerobic, uroporphyrinogen III => sirohydrochlorin => cobyrinate a,c-diamide (module M00924, partly present)
1. Uroporphyrinogen III => Precorrin 2. Reaction R03194 (cobA, NFX46_02785), as in step 6 of module M00846.
2. Precorrin 2 => Sirohydrochlorin. Reaction R03947 (cobA), as in step 7 of module M00846.
3. Sirohydrochlorin => Cobalt-sirohydrochlorin. Sirohydrochlorin + Cobalt ion <=> Cobalt-sirohydrochlorin + 2 H+ (R05807, EC 4.99.1.3). Catalysed by sirohydrochlorin cobaltochelatase: NFX46_29920.
4. Cobalt-sirohydrochlorin => Cobalt-factor III. Cobalt-sirohydrochlorin + S-Adenosyl-L-methionine <=> Cobalt-factor III + S-Adenosyl-L-homocysteine (R05808, EC 2.1.1.151). Catalysed by precorrin-2/cobalt-factor-2 C20-methyltransferase: cobI (NFX46_29890).
5. Cobalt-factor III => Cobalt-precorrin 4. S-Adenosyl-L-methionine + Cobalt-factor III + Reduced acceptor <=> S-Adenosyl-L-homocysteine + Cobalt-precorrin 4 + Acceptor (R11580, EC 2.1.1.272). Catalysed by cobalt-precorrin 5A hydrolase / cobalt-factor III methyltransferase / precorrin-3B C17-methyltransferase: cobJ (NFX46_29910).
6. Cobalt-precorrin 4 => Cobalt-precorrin 5A. Cobalt-precorrin 4 + S-Adenosyl-L-methionine <=> Cobalt-precorrin 5A + S-Adenosyl-L-homocysteine (R05810, EC 2.1.1.271). Catalysed by precorrin-4/cobalt-precorrin-4 C11-methyltransferase: cobM (NFX46_29900).
7. Cobalt-precorrin 5A => Cobalt-precorrin 5B. Cobalt-precorrin 5A + H2O <=> Cobalt-precorrin 5B + Acetaldehyde (R07772, EC 3.7.1.12). Catalysed by cobalt-precorrin 5A hydrolase / cobalt-factor III methyltransferase / precorrin-3B C17-methyltransferase: cobJ.
8. Cobalt-precorrin 5B => Cobalt-precorrin 6. Reaction R07773. No gene is listed for this step.
9. Cobalt-precorrin 6 => Cobalt-dihydro-precorrin 6. Cobalt-precorrin 6 + NADH + H+ <=> Cobalt-dihydro-precorrin 6 + NAD+ (R05812, EC 1.3.1.106). Catalysed by precorrin-6A/cobalt-precorrin-6A reductase: NFX46_12890.
10. Cobalt-dihydro-precorrin 6 => Cobalt-precorrin 7. Cobalt-dihydro-precorrin 6 + S-Adenosyl-L-methionine <=> Cobalt-precorrin 7 + S-Adenosyl-L-homocysteine + CO2 (R07774, EC 2.1.1.196). Catalysed by precorrin-6B C5,15-methyltransferase / cobalt-precorrin-6B C5,C15-methyltransferase: cbiE (NFX46_28285), cbiE (NFX46_29905).
11. Cobalt-precorrin 7 => Cobalt-precorrin 8. Cobalt-precorrin 7 + S-Adenosyl-L-methionine <=> Cobalt-precorrin 8 + S-Adenosyl-L-homocysteine (R07775, EC 2.1.1.289). Catalysed by precorrin-6B C5,15-methyltransferase / cobalt-precorrin-6B C5,C15-methyltransferase: cbiE.
12. Cobalt-precorrin 8 <=> Cobyrinate (R05814, EC 5.4.99.60). Catalysed by precorrin-8X/cobalt-precorrin-8 methylmutase: NFX46_29915.
13. Cobyrinate => Cob(II)yrinate a,c diamide. Cobyrinate + 2 L-Glutamine + 2 ATP + 2 H2O <=> Cob(II)yrinate a,c diamide + 2 L-Glutamate + 2 ADP + 2 Orthophosphate (R05815, EC 6.3.5.11). Catalysed by cobyrinic acid a,c-diamide synthase: NFX46_29885.

## Cobalamin biosynthesis, aerobic, uroporphyrinogen III => precorrin 2 => cobyrinate a,c-diamide (module M00925, partly present)
1. Uroporphyrinogen III => Precorrin 2. Reaction R03194 (cobA, NFX46_02785), as in step 6 of module M00846.
2. Precorrin 2 => Precorrin 3A. S-Adenosyl-L-methionine + Precorrin 2 <=> S-Adenosyl-L-homocysteine + Precorrin 3A + H+ (R03948, EC 2.1.1.130). Catalysed by precorrin-2/cobalt-factor-2 C20-methyltransferase: cobI.
3. Precorrin 3A => Precorrin 3B. Reaction R05217. No gene is listed for this step.
4. Precorrin 3B => Precorrin 4. S-Adenosyl-L-methionine + Precorrin 3B <=> S-Adenosyl-L-homocysteine + Precorrin 4 (R05180, EC 2.1.1.131). Catalysed by cobalt-precorrin 5A hydrolase / cobalt-factor III methyltransferase / precorrin-3B C17-methyltransferase: cobJ.
5. Precorrin 4 => Precorrin 5. S-Adenosyl-L-methionine + Precorrin 4 <=> S-Adenosyl-L-homocysteine + Precorrin 5 (R05181, EC 2.1.1.133). Catalysed by precorrin-4/cobalt-precorrin-4 C11-methyltransferase: cobM.
6. Precorrin 5 => Precorrin 6X. Precorrin 6X + Acetate + S-Adenosyl-L-homocysteine <=> Precorrin 5 + S-Adenosyl-L-methionine + H2O (R05219, EC 2.1.1.152). Catalysed by precorrin-6A synthase: cobF (NFX46_12905).
7. Precorrin 6X => Precorrin 6Y. Precorrin 6Y + NADP+ <=> Precorrin 6X + NADPH + H+ (R05150, EC 1.3.1.54). Catalysed by precorrin-6A/cobalt-precorrin-6A reductase: NFX46_12890.
8. Precorrin 6Y => Precorrin 8X. 2 S-Adenosyl-L-methionine + Precorrin 6Y <=> 2 S-Adenosyl-L-homocysteine + Precorrin 8X + CO2 (R05149, EC 2.1.1.132). Catalysed by precorrin-6B C5,15-methyltransferase / cobalt-precorrin-6B C5,C15-methyltransferase: cbiE.
9. Precorrin 8X <=> Hydrogenobyrinate (R05177, EC 5.4.99.61). Catalysed by precorrin-8X/cobalt-precorrin-8 methylmutase: NFX46_29915.
10. Hydrogenobyrinate => Hydrogenobyrinate a,c diamide. Hydrogenobyrinate + 2 L-Glutamine + 2 ATP + 2 H2O <=> Hydrogenobyrinate a,c diamide + 2 Orthophosphate + 2 L-Glutamate + 2 ADP (R05224, EC 6.3.5.9). Catalysed by cobyrinic acid a,c-diamide synthase: NFX46_29885.
